# Sulfur cycle - Weissella hellenica
KEGG pathway whe01320
Organism: Weissella hellenica (Prokaryotes > Bacteria > Bacilli > Weissella)
Derived from the reference map by orthology, which does not show that the pathway is active here.
Class: Pathway map

Reactions
  Hydrogen sulfide => L-Cysteine. O-Acetyl-L-serine + Hydrogen sulfide <=> L-Cysteine + Acetate (R00897, EC 2.5.1.47). Catalysed by cysteine synthase: EFA59_01955.

Modules complete in this genome
  Cysteine biosynthesis, serine => cysteine (M00021)
